Path2Models BMID000000142566: Cysteine and methionine metabolism
Organism: Riemerella anatipestifer (strain RA-GD)
21 reactions and 18 genes.
The model assigns no subsystems; reactions are grouped by the KEGG pathway of their KEGG reaction, so a group may be only a fragment of its pathway. Arrows are two-way because the pipeline did not curate directions.

1. L-serine hydro-lyase (adding homocysteine; L-cystathionine-forming), EC 4.2.1.22
   H2O + L-cystathionine dizwitterion <-> homocysteine zwitterion + L-serine  (intracellular)
   Genes: RIA_1801

2. O4-succinyl-L-homoserine:hydrogen sulfide S-(3-amino-3-carboxypropyl)transferase, EC 2.5.1.-, 2.5.1.48, 4.2.99.9
   O-succinyl-L-homoserinate(1-) + hydrogen sulfide <-> homocysteine zwitterion + succinate(2-)  (intracellular)
   Genes: RIA_0613

3. 5-Methyltetrahydrofolate:L-homocysteine S-methyltransferase, EC 2.1.1.13, 2.1.1.14
   L-methionine zwitterion + (6S)-5,6,7,8-tetrahydrofolate <-> homocysteine zwitterion + 5-methyltetrahydrofolate(2-)  (intracellular)
   Genes: RIA_0389 or RIA_0390 or RIA_1754

4. 5-Methyltetrahydropteroyltri-L-glutamate:L-homocysteine S-methyltransferase, EC 2.1.1.14
   homocysteine zwitterion + 5-methyltetrahydropteroyltri-L-glutamate(4-) <-> tetrahydropteroyltri-L-glutamate(4-) + L-methionine zwitterion  (intracellular)
   Genes: RIA_1754 or RIA_0389 or RIA_0390

5. ATP:L-methionine S-adenosyltransferase, EC 2.5.1.6
   H2O + ATP + L-methionine zwitterion <-> diphosphate(3-) + S-adenosyl-L-methionine + phosphate  (intracellular)
   Genes: RIA_0784

6. S-Adenosyl-L-methionine:L-homocysteine S-methyltransferase, EC 2.1.1.-, 2.1.1.10
   H(+) + S-adenosyl-L-homocysteine + L-methionine zwitterion <-> homocysteine zwitterion + S-adenosyl-L-methionine  (intracellular)
   Genes: RIA_0389 or RIA_0390 or RIA_1754

7. Trimethylaminoacetate:L-homosysteine S-methyltransferase, EC 2.1.1.5
   homocysteine zwitterion + betaine <-> N,N-dimethylglycine zwitterion + L-methionine zwitterion  (intracellular)
   Genes: RIA_0389 or RIA_0390 or RIA_1754

8. acetyl-CoA:L-serine O-acetyltransferase, EC 2.3.1.30
   CoA + O-acetyl-L-serine zwitterion <-> acetyl-CoA(4-) + L-serine  (intracellular)
   Genes: RIA_0558 or RIA_1385

9. Acetyl-CoA:L-homoserine O-acetyltransferase, EC 2.3.1.31
   CoA + O-acetyl-L-homoserine zwitterion <-> acetyl-CoA(4-) + L-homoserine zwitterion  (intracellular)
   Genes: RIA_0611

10. L-Homoserine:NAD+ oxidoreductase, EC 1.1.1.3
   H(+) + NADH(2-) + L-aspartate 4-semialdehyde <-> L-homoserine zwitterion + NAD(+)  (intracellular)
   Genes: RIA_0612

11. L-homoserine:NADP+ oxidoreductase, EC 1.1.1.3
   H(+) + L-aspartate 4-semialdehyde + NADPH <-> L-homoserine zwitterion + NADP(+)  (intracellular)
   Genes: RIA_0612

12. L-Aspartate-4-semialdehyde:NADP+ oxidoreductase (phosphorylating), EC 1.2.1.11
   H(+) + 4-phosphonato-L-aspartic acid(2-) + NADPH <-> L-aspartate 4-semialdehyde + NADP(+) + phosphate  (intracellular)
   Genes: RIA_1149

13. L-Serine hydro-lyase, EC 4.3.1.17
   2-aminoacrylic acid + H2O <-> L-serine  (intracellular)
   Genes: RIA_0494

14. ATP:L-aspartate 4-phosphotransferase, EC 2.7.2.4
   ATP + L-aspartate(1-) <-> 4-phosphonato-L-aspartic acid(2-) + ADP  (intracellular)
   Genes: RIA_0612 or RIA_1634

15. Methylthioadenosine methylthioribohydrolase, EC 3.2.2.16, 3.2.2.9
   adenine + 5-S-methyl-5-thio-alpha-D-ribofuranose <-> 5'-S-methyl-5'-thioadenosine + H2O  (intracellular)
   Genes: RIA_0519

16. S-Adenosyl-L-homocysteine homocysteinylribohydrolase, EC 3.2.2.9
   adenine + S-(5-deoxy-D-ribos-5-yl)-L-homocysteine zwitterion <-> S-adenosyl-L-homocysteine + H2O  (intracellular)
   Genes: RIA_0519

17. O3-acetyl-L-serine:hydrogen-sulfide 2-amino-2-carboxyethyltransferase, EC 2.5.1.47, 2.5.1.49, 2.5.1.65, 4.2.99.8
   acetate + L-cysteine zwitterion <-> O-acetyl-L-serine zwitterion + hydrogen sulfide  (intracellular)
   Genes: RIA_0557

18. L-cysteate:2-oxoglutarate aminotransferase, EC 2.6.1.1
   2-oxoglutarate + L-cysteate(1-) <-> 3-sulfonatopyruvate(2-) + L-glutamate  (intracellular)
   Genes: RIA_0031 or RIA_1101 or RIA_1567

19. 3-sulfino-L-alanine:2-oxoglutarate aminotransferase, EC 2.6.1.-, 2.6.1.1
   2-oxoglutarate + 3-sulfino-L-alanine <-> 3-sulfinyl-pyruvate + L-glutamate  (intracellular)
   Genes: RIA_0031 or RIA_1101 or RIA_1567

20. L-Cysteine:2-oxoglutarate aminotransferase, EC 2.6.1.1, 2.6.1.3
   2-oxoglutarate + L-cysteine zwitterion <-> 3-mercaptopyruvate + L-glutamate  (intracellular)
   Genes: RIA_0031 or RIA_1101 or RIA_1567

21. L-cysteine:2-oxoglutarate aminotransferase, EC 2.6.1.1
   2-oxoglutarate + L-cysteine zwitterion <-> 3-mercaptopyruvate + glutamate(1-)  (intracellular)
   Genes: RIA_0031 or RIA_1101 or RIA_1567